Glycine, serine, alanine, and threonine metabolism in Escherichia coli DEC6D
Subsystem of AGORA2 Escherichia coli DEC6D, a genome-scale metabolic model of Escherichia coli DEC6D, version 2.01. It holds 22 reactions and 37 genes.

- ammonioacetone + Water + O2 → Hydrogen peroxide + methylglyoxal + Ammonium in the cytosol. Aminoacetone:Oxygen Oxidoreductase (Deaminating) (Flavin-Containing) (EC 1.4.3.21, 1.4.3.4, 1.4.3.6), encoded by BC03_RS14850.
- L-aspartate + ATP → 4-Phospho-L-aspartate + ADP in the cytosol. aspartate kinase, irreversible, encoded by 868163.3.175.peg or 868163.3.4630.peg or 868163.3.4712.peg.
- L-Aspartate 4-semialdehyde + Nicotinamide adenine dinucleotide phosphate + hydrogenphosphate ⇌ 4-Phospho-L-aspartate + proton + Nicotinamide adenine dinucleotide phosphate - reduced in the cytosol. aspartate-semialdehyde dehydrogenase (EC 1.2.1.11), encoded by 868163.3.4084_2.peg.
- Choline + Nicotinamide adenine dinucleotide → betaine aldehyde + proton + Nicotinamide adenine dinucleotide - reduced in the cytosol. choline dehydrogenase (EC 1.1.1.-, 1.1.1.1), encoded by (BC03_RS20005 or WP_001159090.1) or (BC03_RS00495 or WP_000741518.1 or BC03_RS03815 or WP_001423293.1 or BC03_RS15560 or BC03_RS19935 or WP_001058802.1 or BC03_RS14490).
- betaine aldehyde + Water + Nicotinamide adenine dinucleotide → glycine betaine + 2 proton + Nicotinamide adenine dinucleotide - reduced in the cytosol. betaine-aldehyde dehydrogenase (EC 1.2.1.8), encoded by BC03_RS20000.
- betaine aldehyde + Water + Nicotinamide adenine dinucleotide phosphate → glycine betaine + 2 proton + Nicotinamide adenine dinucleotide phosphate - reduced in the cytosol. betaine-aldehyde dehydrogenase (EC 1.2.1.8), encoded by BC03_RS20000.
- L-homoserine + Nicotinamide adenine dinucleotide ⇌ L-Aspartate 4-semialdehyde + proton + Nicotinamide adenine dinucleotide - reduced in the cytosol. homoserine dehydrogenase (NADH) (EC 1.1.1.3), encoded by 868163.3.175_1.peg or 868163.3.4630_1.peg.
- L-homoserine + Nicotinamide adenine dinucleotide phosphate ⇌ L-Aspartate 4-semialdehyde + proton + Nicotinamide adenine dinucleotide phosphate - reduced in the cytosol. homoserine dehydrogenase (NADPH) (EC 1.1.1.3), encoded by 868163.3.175.peg or 868163.3.4630.peg.
- ATP + L-homoserine → ADP + proton + O-phosphonato-L-homoserine(2-) in the cytosol. homoserine kinase (EC 2.7.1.39), encoded by 868163.3.176_6.peg.
- Water + O-phosphonato-L-homoserine(2-) → hydrogenphosphate + L-threonine in the cytosol. Threonine Synthase (EC 4.2.3.1), encoded by 868163.3.177.peg.
- L-threonine → Acetaldehyde + Glycine in the cytosol. Threonine aldolase, encoded by 868163.3.1102.peg.
- Glycine + proton + Lipoylprotein → S-Aminomethyldihydrolipoylprotein + Carbon dioxide in the cytosol. glycine-cleavage complex (EC 1.4.4.2), encoded by BC03_RS07145.
- S-Aminomethyldihydrolipoylprotein + 5,6,7,8-Tetrahydrofolate → Dihydrolipolprotein + 5,10-Methylenetetrahydrofolate + Ammonium in the cytosol. glycine cleavage complex (EC 2.1.2.10), encoded by (BC03_RS07140 and BC03_RS07135) or (WP_001028612.1 or BC03_RS09090).
- Dihydrolipolprotein + Nicotinamide adenine dinucleotide → proton + Lipoylprotein + Nicotinamide adenine dinucleotide - reduced in the cytosol. glycine-cleavage complex (EC 1.8.1.4), encoded by BC03_RS20950 or (BC03_RS07145 and BC03_RS07140) or (BC03_RS07140 and unknown genes.
- L-serine + 5,6,7,8-Tetrahydrofolate ⇌ Glycine + Water + 5,10-Methylenetetrahydrofolate in the cytosol. Glycine Hydroxymethyltransferase, Reversible (EC 2.1.2.1), encoded by 868163.3.3107.peg.
- Acetyl-CoA + Glycine ⇌ L-2-amino-3-oxobutanoic acid + Coenzyme A in the cytosol. glycine C-acetyltransferase (EC 2.3.1.29), encoded by 868163.3.4283_4.peg.
- Nicotinamide adenine dinucleotide + L-threonine → L-2-amino-3-oxobutanoic acid + proton + Nicotinamide adenine dinucleotide - reduced in the cytosol. L-threonine dehydrogenase (EC 1.1.1.103), encoded by 868163.3.4282.peg.
- L-threonine → 2-Oxobutanoate + Ammonium in the cytosol. L-Threonine Deaminase (EC 4.3.1.19), encoded by 868163.3.3770_2.peg or 868163.3.4457_3.peg.
- Water + proton + O-Carbamoyl-L-serine ⇌ Carbon dioxide + 2 Ammonium + Pyruvate in the cytosol. O-carbamoyl-L-serine ammonia-lyase (decarboxylating; pyruvate-forming), encoded by WP_024183838.1.
- 3-phosphonatooxypyruvate(3-) + L-glutamate → 2-Oxoglutarate + O-Phospho-L-serine in the cytosol. Phosphoserine Transaminase (EC 2.6.1.52), encoded by 868163.3.1145_2.peg.
- Water + O-Phospho-L-serine → hydrogenphosphate + L-serine in the cytosol. Phosphoserine Phosphatase (L-Serine) (EC 3.1.3.3), encoded by 868163.3.158_4.peg.
- D-serine → Ammonium + Pyruvate in the cytosol. d_Serine deaminase (EC 4.3.1.18), encoded by WP_000426427.1 or BC03_RS09690.

Genes: BC03_RS14850, 868163.3.4084_2.peg, 868163.3.175.peg, 868163.3.4630.peg, 868163.3.4712.peg, BC03_RS20000, BC03_RS20005, WP_001159090.1, BC03_RS00495, WP_000741518.1, BC03_RS03815, WP_001423293.1, BC03_RS15560, BC03_RS19935, WP_001058802.1, BC03_RS14490, BC03_RS07145, BC03_RS07140, BC03_RS07135, WP_001028612.1, BC03_RS09090, BC03_RS20950, 868163.3.3107.peg, 868163.3.4283_4.peg, 868163.3.175_1.peg, 868163.3.4630_1.peg, 868163.3.176_6.peg, WP_024183838.1, 868163.3.1145_2.peg, 868163.3.158_4.peg, WP_000426427.1, BC03_RS09690, 868163.3.1102.peg, 868163.3.4282.peg, 868163.3.3770_2.peg, 868163.3.4457_3.peg, 868163.3.177.peg